One subsystem of KBase model GCF_000020505.1, a genome-scale metabolic model of Chlorobaculum parvum NCIB 8327: 12 reactions and 11 genes.
The model file names no subsystems; reactions are grouped by the subsystem or pathway that their identifiers have in BiGG, VMH, KEGG or MetaCyc, so a group may be only a fragment of its pathway.

- Acetyl-CoA + L-Serine => CoA + O-Acetyl-L-serine in the cytosol. acetyl-CoA:L-serine O-acetyltransferase (EC 2.3.1.30), encoded by CPAR_RS06875.
- H2S + O-Acetyl-L-serine => Acetate + L-Cysteine in the cytosol. O3-acetyl-L-serine:hydrogen-sulfide 2-amino-2-carboxyethyltransferase (EC 2.5.1.47, 2.5.1.65), encoded by CPAR_RS03430.
- H2O + L-Cysteine => NH3 + Pyruvate + H+ + H2S in the cytosol. L-Cysteine hydrogen-sulfide-lyase (deaminating; pyruvate-forming) (EC 4.1.99.1, 4.4.1.1, 4.4.1.28), encoded by CPAR_RS03435.
- H2S + O-Succinyl-L-homoserine => Succinate + Homocysteine in the cytosol. O4-succinyl-L-homoserine:hydrogen sulfide S-(3-amino-3-carboxypropyl)transferase (EC 2.5.1.-, 2.5.1.48), encoded by CPAR_RS03175.
- Homocysteine + 5-Methyltetrahydrofolate <=> L-Methionine + Tetrahydrofolate in the cytosol. 5-Methyltetrahydrofolate:L-homocysteine S-methyltransferase (EC 2.1.1.13), encoded by CPAR_RS01790.
- H2O + ATP + L-Methionine => Phosphate + PPi + S-Adenosyl-L-methionine + H+ in the cytosol. ATP:L-methionine S-adenosyltransferase (EC 2.5.1.6), encoded by CPAR_RS07780 or CPAR_RS03520.
- H2O + L-Methionine + trdox <=> L-Methionine S-oxide + trdrd in the cytosol. L-methionine:oxidized-thioredoxin S-oxidoreductase (EC 1.8.4.13, 1.8.4.14), encoded by CPAR_RS06470.
- H2S2O3 + O-Acetyl-L-homoserine + trdrd => Acetate + H+ + Sulfite + Homocysteine + trdox in the cytosol. O-acetyl-L-homoserine acetate-lyase (L-homocysteine forming), encoded by CPAR_RS03175.
- H2O + S-Adenosyl-homocysteine <=> Homocysteine + Adenosine in the cytosol. S-Adenosyl-L-homocysteine hydrolase (EC 3.3.1.1), encoded by CPAR_RS03515.
- H2S + O-Acetyl-L-homoserine => Acetate + Homocysteine in the cytosol. O-acetyl-L-homoserine:hydrogen sulfide S-(3-amino-3-carboxypropyl)transferase (EC 2.5.1.49, 4.2.99.10), encoded by CPAR_RS03175.
- methylthioribose-1-phosphate <=> methylthioribulose-1-phosphate in the cytosol. 5-Methylthio-5-deoxy-D-ribose-1-phosphate ketol-isomerase (EC 5.3.1.23), encoded by CPAR_RS08390.
- Acetyl-CoA + L-Homoserine => CoA + O-Acetyl-L-homoserine in the cytosol. Acetyl-CoA:L-homoserine O-acetyltransferase (EC 2.3.1.31), encoded by CPAR_RS03180.

Subsystem: Cysteine and methionine metabolism